Pathway: Microbial metabolism in diverse environments - Aneurinibacillus soli (part 2 of 2)
KEGG pathway asoc01120
Organism: Aneurinibacillus soli (Prokaryotes > Bacteria > Bacilli > Aneurinibacillus)
Projected from a reference pathway through KEGG orthologs, so not all of it need apply to this organism.

Further reactions
- 5,10-Methenyltetrahydrofolate <=> 5,10-Methylenetetrahydrofolate. 5,10-Methylenetetrahydrofolate + NADP+ <=> 5,10-Methenyltetrahydrofolate + NADPH (R01220, EC 1.5.1.5). Catalysed by methylenetetrahydrofolate dehydrogenase (NADP+) / methenyltetrahydrofolate cyclohydrolase: folD.
- 5,10-Methylenetetrahydrofolate <=> 5-Methyltetrahydrofolate. 5-Methyltetrahydrofolate + NAD+ <=> 5,10-Methylenetetrahydrofolate + NADH + H+ (R07168, EC 1.5.1.54). Catalysed by methionine synthase / methylenetetrahydrofolate reductase (NADH): yitJ (CB4_00810).
- Cadaverine <=> 5-Aminopentanal. Cadaverine + 2-Oxoglutarate <=> 5-Aminopentanal + L-Glutamate (R12214, EC 2.6.1.82). Catalysed by putrescine aminotransferase: patA_1 (CB4_00046).
- (2R)-O-Phospho-3-sulfolactate <=> (2R)-3-Sulfolactate. (2R)-O-Phospho-3-sulfolactate + H2O <=> (2R)-3-Sulfolactate + Orthophosphate (R05789, EC 3.1.3.71). Catalysed by 2-phosphosulfolactate phosphatase: comB (CB4_01292).
- (2R)-3-Sulfolactate <=> 3-Sulfopyruvate. (2R)-3-Sulfolactate + NAD+ <=> 3-Sulfopyruvate + NADH + H+ (R07136, EC 1.1.1.37). Catalysed by malate dehydrogenase: mdh_2.
- L-Aspartate <=> 4-Phospho-L-aspartate. ATP + L-Aspartate <=> ADP + 4-Phospho-L-aspartate (R00480, EC 2.7.2.4). Catalysed by aspartate kinase: lysC (CB4_01107), ask (CB4_01910), yclM (CB4_02281).
- 4-Phospho-L-aspartate <=> L-Aspartate 4-semialdehyde. L-Aspartate 4-semialdehyde + Orthophosphate + NADP+ <=> 4-Phospho-L-aspartate + NADPH + H+ (R02291, EC 1.2.1.11). Catalysed by aspartate-semialdehyde dehydrogenase: asd (CB4_01909).
- D-Fructose 6-phosphate <=> D-Fructose 1,6-bisphosphate. ATP + D-Fructose 6-phosphate <=> ADP + D-Fructose 1,6-bisphosphate (R00756, EC 2.7.1.11). Catalysed by 6-phosphofructokinase 1: pfkA (CB4_03392).
- Oxaloacetate <=> Phosphoenolpyruvate. ATP + Oxaloacetate <=> ADP + Phosphoenolpyruvate + CO2 (R00341, EC 4.1.1.49). Catalysed by phosphoenolpyruvate carboxykinase (ATP): pckA (CB4_03625).
- Benzene <=> Phenol. Benzene + Oxygen + NADH + H+ <=> Phenol + NAD+ + H2O (R10042, EC 1.14.13.244). Catalysed by phenol/toluene 2-monooxygenase (NADH) P3/A3: tmoA (CB4_02443); phenol/toluene 2-monooxygenase (NADH) P1/A1: mphL (CB4_02441); phenol/toluene 2-monooxygenase (NADH) P2/A2: dmpM (CB4_02442).
- Phenol <=> Catechol. Phenol + Oxygen + NADH + H+ <=> Catechol + NAD+ + H2O (R10043, EC 1.14.13.244). Catalysed by phenol/toluene 2-monooxygenase (NADH) P3/A3: tmoA; phenol/toluene 2-monooxygenase (NADH) P1/A1: mphL; phenol/toluene 2-monooxygenase (NADH) P2/A2: dmpM.
- Nitrite <=> Ammonia. Ammonia + 2 H2O + 6 Oxidized ferredoxin <=> Nitrite + 6 Reduced ferredoxin + 6 H+ (R00790, EC 1.7.7.1). Catalysed by ferredoxin-nitrite reductase: sir (CB4_03918).
- Acetaldehyde <=> Acetate. Acetaldehyde + NAD+ + H2O <=> Acetate + NADH + H+ (R00710, EC 1.2.1.3). Catalysed by aldehyde dehydrogenase (NAD+): alkH (CB4_02047), gbsA_3 (CB4_03347).
- Glycolate <=> Glyoxylate. Glycolate + Oxygen <=> Glyoxylate + Hydrogen peroxide (R00475, EC 1.1.3.15). Catalysed by glycolate dehydrogenase FAD-linked subunit: CB4_01568, CB4_04081; glycolate dehydrogenase iron-sulfur subunit: lutA_2 (CB4_01569), lutA_4 (CB4_04080).
- Glycolate <=> Glyoxylate. Glycolate + Acceptor <=> Glyoxylate + Reduced acceptor (R00476, EC 1.1.99.14). Catalysed by glycolate dehydrogenase FAD-linked subunit: CB4_01568, CB4_04081; glycolate dehydrogenase iron-sulfur subunit: lutA_2, lutA_4.
- Succinate <=> Succinyl-CoA. Succinyl-CoA + Acetate <=> Acetyl-CoA + Succinate (R10343, EC 2.8.3.18). Catalysed by succinyl-CoA:acetate CoA-transferase: cat1_1 (CB4_00369), cat1_2 (CB4_02095).
- Pyruvate <=> Phosphoenolpyruvate. ATP + Pyruvate <=> ADP + Phosphoenolpyruvate (R00200, EC 2.7.1.40). Catalysed by pyruvate kinase: pyk (CB4_03724).
- Pyruvate <=> Acetyl-CoA. Pyruvate + CoA + NAD+ <=> Acetyl-CoA + CO2 + NADH + H+ (R00209, EC 1.2.1.104). Catalysed by pyruvate dehydrogenase E1 component subunit alpha: pdhA_1 (CB4_01304); pyruvate dehydrogenase E1 component subunit beta: pdhB_1 (CB4_01305); dihydrolipoyl dehydrogenase: pdhD_1 (CB4_01307), lpd (CB4_03318), pdhD_2 (CB4_03995); pyruvate dehydrogenase E2 component (dihydrolipoyllysine-residue acetyltransferase): pdhC_1 (CB4_01306).
- Succinate semialdehyde <=> Succinate. Succinate semialdehyde + NAD+ + H2O <=> Succinate + NADH + H+ (R00713, EC 1.2.1.16). Catalysed by succinate-semialdehyde dehydrogenase / glutarate-semialdehyde dehydrogenase: gabD_1.
- Succinate semialdehyde <=> Succinate. Succinate semialdehyde + NADP+ + H2O <=> Succinate + NADPH + H+ (R00714, EC 1.2.1.16, 1.2.1.79). Catalysed by succinate-semialdehyde dehydrogenase / glutarate-semialdehyde dehydrogenase: gabD_1.
- (S)-3-Hydroxybutanoyl-CoA <=> Acetoacetyl-CoA. (S)-3-Hydroxybutanoyl-CoA + NADP+ <=> Acetoacetyl-CoA + NADPH + H+ (R01976, EC 1.1.1.157). Catalysed by 3-hydroxybutyryl-CoA dehydrogenase: mmgB_1, mmgB_2, paaH, mmgB_3.
- L-Glutamate <=> L-Glutamine. 2 L-Glutamate + NADP+ <=> L-Glutamine + 2-Oxoglutarate + NADPH + H+ (R00114, EC 1.4.1.13). Catalysed by glutamate synthase (NADPH) large chain: gltS.
- L-Glutamate <=> 2-Oxoglutarate. L-Glutamate + NAD+ + H2O <=> 2-Oxoglutarate + Ammonia + NADH + H+ (R00243, EC 1.4.1.2). Catalysed by glutamate dehydrogenase: rocG (CB4_00048), gudB (CB4_03102).
- 2-Oxoglutarate <=> Succinyl-CoA. 2-Oxoglutarate + CoA + NAD+ <=> Succinyl-CoA + CO2 + NADH + H+ (R08549, EC 1.2.1.105). Catalysed by dihydrolipoyl dehydrogenase: pdhD_1, lpd, pdhD_2.
- 4-Aminobutanoate <=> Succinate semialdehyde. 4-Aminobutanoate + 2-Oxoglutarate <=> Succinate semialdehyde + L-Glutamate (R01648, EC 2.6.1.19). Catalysed by 4-aminobutyrate aminotransferase / (S)-3-amino-2-methylpropionate transaminase / 5-aminovalerate transaminase: davT_1, davT_2.
- L-Glutamyl-tRNA(Glu) <=> (S)-4-Amino-5-oxopentanoate. L-Glutamyl-tRNA(Glu) + NADPH + H+ <=> (S)-4-Amino-5-oxopentanoate + tRNA(Glu) + NADP+ (R04109, EC 1.2.1.70). Catalysed by glutamyl-tRNA reductase: hemA (CB4_01134).
- (S)-4-Amino-5-oxopentanoate <=> 5-Aminolevulinate. 5-Aminolevulinate <=> (S)-4-Amino-5-oxopentanoate (R02272, EC 5.4.3.8). Catalysed by glutamate-1-semialdehyde 2,1-aminomutase: hemL (CB4_01139), hemL1 (CB4_03882).
- 5-Aminolevulinate <=> Porphobilinogen. 2 5-Aminolevulinate <=> Porphobilinogen + 2 H2O (R00036, EC 4.2.1.24). Catalysed by porphobilinogen synthase: hemB (CB4_01138).
- Porphobilinogen <=> Hydroxymethylbilane. 4 Porphobilinogen + H2O <=> Hydroxymethylbilane + 4 Ammonia (R00084, EC 2.5.1.61). Catalysed by hydroxymethylbilane synthase: hemC (CB4_01136).
- Hydroxymethylbilane <=> Uroporphyrinogen III. Hydroxymethylbilane <=> Uroporphyrinogen III + H2O (R03165, EC 4.2.1.75). Catalysed by uroporphyrinogen-III synthase: CB4_01137, CB4_02753; uroporphyrinogen III methyltransferase / synthase: nasF (CB4_00354).
- Uroporphyrinogen III <=> Precorrin 2. 2 S-Adenosyl-L-methionine + Uroporphyrinogen III <=> 2 S-Adenosyl-L-homocysteine + Precorrin 2 (R03194, EC 2.1.1.107). Catalysed by uroporphyrin-III C-methyltransferase: sumT (CB4_03919); uroporphyrinogen III methyltransferase / synthase: nasF.
- Isocitrate <=> 2-Oxoglutarate. Isocitrate + NAD+ <=> 2-Oxoglutarate + CO2 + NADH + H+ (R00709, EC 1.1.1.41). Catalysed by isocitrate dehydrogenase (NAD+): dmlA (CB4_03515).
- 3-Phospho-D-glycerate <=> 3-Phosphonooxypyruvate. 3-Phospho-D-glycerate + NAD+ <=> 3-Phosphonooxypyruvate + NADH + H+ (R01513, EC 1.1.1.95). Catalysed by D-3-phosphoglycerate dehydrogenase / 2-oxoglutarate reductase: serA (CB4_03218).
- Glycerone phosphate <=> Methylglyoxal. Glycerone phosphate <=> Methylglyoxal + Orthophosphate (R01016, EC 4.2.3.3). Catalysed by methylglyoxal synthase: mgsA (CB4_03041).
- D-Ribose 5-phosphate <=> 5-Phospho-alpha-D-ribose 1-diphosphate. ATP + D-Ribose 5-phosphate <=> AMP + 5-Phospho-alpha-D-ribose 1-diphosphate (R01049, EC 2.7.6.1). Catalysed by ribose-phosphate pyrophosphokinase: prs (CB4_00300).
- Glutaryl-CoA <=> Glutaconyl-1-CoA. Glutaryl-CoA + Acceptor <=> Glutaconyl-1-CoA + Reduced acceptor (R05579, EC 1.3.99.32). Catalysed by glutaryl-CoA dehydrogenase (non-decarboxylating): acdA_4 (CB4_03627).
- L-Serine <=> O-Acetyl-L-serine. L-Serine + Acetyl-CoA <=> O-Acetyl-L-serine + CoA (R00586, EC 2.3.1.30). Catalysed by serine O-acetyltransferase: cysE (CB4_00245).
- Hydrogen sulfide + O-Acetyl-L-serine <=> Acetate + L-Cysteine. O-Acetyl-L-serine + Hydrogen sulfide <=> L-Cysteine + Acetate (R00897, EC 2.5.1.47). Catalysed by cysteine synthase: cysK (CB4_00277).
- L-Serine <=> 5,10-Methylenetetrahydromethanopterin. L-Serine + 5,6,7,8-Tetrahydromethanopterin <=> 5,10-Methylenetetrahydromethanopterin + Glycine + H2O (R09099, EC 2.1.2.1). Catalysed by glycine hydroxymethyltransferase: glyA_1, glyA_2, glyA_3.
- 2-Phospho-D-glycerate <=> 3-Phospho-D-glycerate (R01518, EC 5.4.2.12). Catalysed by 2,3-bisphosphoglycerate-independent phosphoglycerate mutase: gpmI (CB4_00775).
- alpha-D-Glucose 6-phosphate <=> beta-D-Fructose 6-phosphate (R02740, EC 5.3.1.9). Catalysed by glucose-6-phosphate isomerase: pgiB.
- 4-Hydroxybenzoate <=> Phenol. 4-Hydroxybenzoate <=> Phenol + CO2 (R01238, EC 4.1.1.61). Catalysed by flavin prenyltransferase: CB4_03075.
- Formate <=> CO2. Formate + NAD+ <=> H+ + CO2 + NADH (R00519, EC 1.17.1.9). Catalysed by formate dehydrogenase major subunit: CB4_00056, CB4_02651.
- 2,3-Dihydroxytoluene <=> 2-Hydroxy-6-keto-2,4-heptadienoate. 2,3-Dihydroxytoluene + Oxygen <=> 2-Hydroxy-6-keto-2,4-heptadienoate (R04089, EC 1.13.11.2). Catalysed by catechol 2,3-dioxygenase: xylE_1, xylE_2.
- Toluene <=> o-Cresol. Toluene + Oxygen + NADH + H+ <=> o-Cresol + NAD+ + H2O (R03560, EC 1.14.13.243). Catalysed by phenol/toluene 2-monooxygenase (NADH) P3/A3: tmoA; phenol/toluene 2-monooxygenase (NADH) P1/A1: mphL; phenol/toluene 2-monooxygenase (NADH) P2/A2: dmpM.
- o-Cresol <=> 2,3-Dihydroxytoluene. o-Cresol + Oxygen + NADH + H+ <=> 2,3-Dihydroxytoluene + NAD+ + H2O (R03608, EC 1.14.13.243). Catalysed by phenol/toluene 2-monooxygenase (NADH) P3/A3: tmoA; phenol/toluene 2-monooxygenase (NADH) P1/A1: mphL; phenol/toluene 2-monooxygenase (NADH) P2/A2: dmpM.
- L-Aspartate 4-semialdehyde <=> (2S,4S)-4-Hydroxy-2,3,4,5-tetrahydrodipicolinate. L-Aspartate 4-semialdehyde + Pyruvate <=> (2S,4S)-4-Hydroxy-2,3,4,5-tetrahydrodipicolinate + H2O (R10147, EC 4.3.3.7). Catalysed by 4-hydroxy-tetrahydrodipicolinate synthase: dapA_1 (CB4_01911), dapA_2 (CB4_03564).
- 3-Hydroxypimeloyl-CoA <=> 3-Oxopimeloyl-CoA. 3-Hydroxypimeloyl-CoA + NAD+ <=> 3-Oxopimeloyl-CoA + NADH + H+ (R05305, EC 1.1.1.35). Catalysed by 3-hydroxyacyl-CoA dehydrogenase: fadN.
- 3-Oxopimeloyl-CoA <=> Glutaryl-CoA. 3-Oxopimeloyl-CoA + CoA <=> Glutaryl-CoA + Acetyl-CoA (R05586, EC 2.3.1.16). Catalysed by acetyl-CoA acyltransferase: fadA.
- Ammonia <=> L-Glutamine. ATP + L-Glutamate + Ammonia <=> ADP + Orthophosphate + L-Glutamine (R00253, EC 6.3.1.2). Catalysed by glutamine synthetase: glnA_1 (CB4_02009), glnA_2 (CB4_02850).
- Acrylic acid <=> Propenoyl-CoA. Acetyl-CoA + Acrylic acid <=> Acetate + Propenoyl-CoA (R05509, EC 2.8.3.12). Catalysed by glutaconate CoA-transferase, subunit A: gctA (CB4_03429); glutaconate CoA-transferase, subunit B: catJ (CB4_03428).
- Acrylic acid <=> Acrylamide. Acrylic acid + Ammonia <=> Acrylamide + H2O (R05551, EC 3.5.1.4). Catalysed by amidase: nylA (CB4_01946).
- 3'-Phosphoadenylyl sulfate <=> Adenylyl sulfate. 3'-Phosphoadenylyl sulfate + H2O <=> Adenylyl sulfate + Orthophosphate (R00508, EC 3.1.3.7). Catalysed by bifunctional oligoribonuclease and PAP phosphatase NrnA: nrnA_2 (CB4_01890).
- O-Succinyl-L-homoserine + Hydrogen sulfide <=> L-Homocysteine + Succinate (R01288, EC 2.5.1.48). Catalysed by cystathionine gamma-synthase: mccB_1 (CB4_00090).
- Thiosulfate <=> Sulfite. Thiosulfate + Cyanide ion <=> Sulfite + Thiocyanate (R01931, EC 2.8.1.1). Catalysed by thiosulfate/3-mercaptopyruvate sulfurtransferase: sseA (CB4_03018).
- Ethanol <=> Acetaldehyde. Ethanol + NAD+ <=> Acetaldehyde + NADH + H+ (R00754, EC 1.1.1.1). Catalysed by alcohol dehydrogenase: mdh_1 (CB4_02145).
- D-Fructose 1-phosphate <=> Glycerone phosphate. D-Fructose 1-phosphate <=> Glycerone phosphate + D-Glyceraldehyde (R02568, EC 4.1.2.13). Catalysed by fructose-bisphosphate aldolase, class II: fbaA.
- beta-D-Glucose <=> beta-D-Glucose 6-phosphate. ATP + beta-D-Glucose <=> ADP + beta-D-Glucose 6-phosphate (R01600, EC 2.7.1.2). Catalysed by glucokinase: glcK (CB4_03393).
- alpha-D-Glucose <=> alpha-D-Glucose 6-phosphate. ATP + alpha-D-Glucose <=> ADP + alpha-D-Glucose 6-phosphate (R01786, EC 2.7.1.2). Catalysed by glucokinase: glcK.
- D-Glucose 1-phosphate <=> alpha-D-Glucose 6-phosphate (R00959, EC 5.4.2.2). Catalysed by phosphoglucomutase: pgcA (CB4_03391).
- Butanal <=> Butanoyl-CoA. Butanal + CoA + NAD+ <=> Butanoyl-CoA + NADH + H+ (R01172, EC 1.2.1.10). Catalysed by acetaldehyde dehydrogenase: CB4_02451.
- Butanoyl-CoA <=> Crotonoyl-CoA. Butanoyl-CoA + FAD <=> FADH2 + Crotonoyl-CoA (R01175, EC 1.3.8.1). Catalysed by butyryl-CoA dehydrogenase: acdA_2 (CB4_00556).
- L-Homoserine <=> O-Phospho-L-homoserine. ATP + L-Homoserine <=> ADP + O-Phospho-L-homoserine (R01771, EC 2.7.1.39). Catalysed by homoserine kinase: thrB (CB4_01184).
- O-Phospho-L-homoserine <=> L-Threonine. O-Phospho-L-homoserine + H2O <=> L-Threonine + Orthophosphate (R01466, EC 4.2.3.1). Catalysed by threonine synthase: thrC (CB4_01183).
- L-Homoserine <=> L-Aspartate 4-semialdehyde. L-Homoserine + NAD+ <=> L-Aspartate 4-semialdehyde + NADH + H+ (R01773, EC 1.1.1.3). Catalysed by homoserine dehydrogenase: hom_1 (CB4_01182), hom_2 (CB4_02506).
- L-Homoserine <=> L-Aspartate 4-semialdehyde. L-Homoserine + NADP+ <=> L-Aspartate 4-semialdehyde + NADPH + H+ (R01775, EC 1.1.1.3). Catalysed by homoserine dehydrogenase: hom_1, hom_2.
- L-Homoserine <=> O-Succinyl-L-homoserine. Succinyl-CoA + L-Homoserine <=> CoA + O-Succinyl-L-homoserine (R01777, EC 2.3.1.46). Catalysed by homoserine O-acetyltransferase/O-succinyltransferase: metX (CB4_01109).
- 4-Hydroxyphenylacetate <=> 3,4-Dihydroxyphenylacetate. 4-Hydroxyphenylacetate + Oxygen + NADH + H+ <=> 3,4-Dihydroxyphenylacetate + NAD+ + H2O (R02698, EC 1.14.14.9). Catalysed by 4-hydroxyphenylacetate 3-monooxygenase: hpaH (CB4_02002), CB4_02465.
- LL-2,6-Diaminoheptanedioate <=> meso-2,6-Diaminoheptanedioate (R02735, EC 5.1.1.7). Catalysed by diaminopimelate epimerase: dapF (CB4_01703).
- meso-2,6-Diaminoheptanedioate <=> L-Lysine. meso-2,6-Diaminoheptanedioate <=> L-Lysine + CO2 (R00451, EC 4.1.1.20). Catalysed by diaminopimelate decarboxylase: lysA (CB4_03274).
- 2-Carboxy-2,5-dihydro-5-oxofuran-2-acetate <=> 2-Oxo-2,3-dihydrofuran-5-acetate. 2-Carboxy-2,5-dihydro-5-oxofuran-2-acetate <=> 2-Oxo-2,3-dihydrofuran-5-acetate + CO2 (R03470, EC 4.1.1.44). Catalysed by 4-carboxymuconolactone decarboxylase: CB4_01571.
- D-Allose 6-phosphate <=> D-Allulose 6-phosphate (R09030, EC 5.3.1.6). Catalysed by ribose 5-phosphate isomerase B: ywlF.
- 3-Hydroxy-3-(4-methylpent-3-en-1-yl)glutaryl-CoA <=> 7-Methyl-3-oxo-6-octenoyl-CoA. 3-Hydroxy-3-(4-methylpent-3-en-1-yl)glutaryl-CoA <=> 7-Methyl-3-oxo-6-octenoyl-CoA + Acetate (R08090, EC 4.1.3.4). Catalysed by hydroxymethylglutaryl-CoA lyase: yngG (CB4_01651).
- 7-Methyl-3-oxo-6-octenoyl-CoA <=> 5-Methylhex-4-enoyl-CoA + Acetyl-CoA. 7-Methyl-3-oxo-6-octenoyl-CoA + CoA <=> 5-Methylhex-4-enoyl-CoA + Acetyl-CoA (R08091, EC 2.3.1.16). Catalysed by acetyl-CoA acyltransferase: fadA.
- (2E)-5-Methylhexa-2,4-dienoyl-CoA <=> 3-Hydroxy-5-methylhex-4-enoyl-CoA. (2E)-5-Methylhexa-2,4-dienoyl-CoA + H2O <=> 3-Hydroxy-5-methylhex-4-enoyl-CoA (R08093, EC 4.2.1.17). Catalysed by enoyl-CoA hydratase: echA8_4.
- 5-Methyl-3-oxo-4-hexenoyl-CoA <=> 3-Methylcrotonyl-CoA. 5-Methyl-3-oxo-4-hexenoyl-CoA + CoA <=> 3-Methylcrotonyl-CoA + Acetyl-CoA (R08095, EC 2.3.1.16). Catalysed by acetyl-CoA acyltransferase: fadA.
- O-Phospho-L-serine <=> 3-Phosphonooxypyruvate. O-Phospho-L-serine + 2-Oxoglutarate <=> 3-Phosphonooxypyruvate + L-Glutamate (R04173, EC 2.6.1.52). Catalysed by phosphoserine aminotransferase: serC (CB4_02827).
- 2,3,4,5-Tetrahydrodipicolinate <=> (2S,4S)-4-Hydroxy-2,3,4,5-tetrahydrodipicolinate. 2,3,4,5-Tetrahydrodipicolinate + NAD+ + H2O <=> (2S,4S)-4-Hydroxy-2,3,4,5-tetrahydrodipicolinate + NADH + H+ (R04198, EC 1.17.1.8). Catalysed by 4-hydroxy-tetrahydrodipicolinate reductase: dapB (CB4_03042).
- 2,3,4,5-Tetrahydrodipicolinate <=> (2S,4S)-4-Hydroxy-2,3,4,5-tetrahydrodipicolinate. 2,3,4,5-Tetrahydrodipicolinate + NADP+ + H2O <=> (2S,4S)-4-Hydroxy-2,3,4,5-tetrahydrodipicolinate + NADPH + H+ (R04199, EC 1.17.1.8). Catalysed by 4-hydroxy-tetrahydrodipicolinate reductase: dapB.
- N-Succinyl-LL-2,6-diaminoheptanedioate <=> N-Succinyl-2-L-amino-6-oxoheptanedioate. N-Succinyl-LL-2,6-diaminoheptanedioate + 2-Oxoglutarate <=> N-Succinyl-2-L-amino-6-oxoheptanedioate + L-Glutamate (R04475, EC 2.6.1.17). Catalysed by acetylornithine/N-succinyldiaminopimelate aminotransferase: argD_1 (CB4_00712), argD_2 (CB4_02845).
- 3-Sulfocatechol <=> 2-Hydroxymuconate. 3-Sulfocatechol + Oxygen + H2O <=> 2-Hydroxymuconate + Sulfite (R07795, EC 1.13.11.2). Catalysed by catechol 2,3-dioxygenase: xylE_1, xylE_2.
- Parathion <=> Paraoxon. Parathion + [Reduced NADPH---hemoprotein reductase] + Oxygen <=> Paraoxon + [Oxidized NADPH---hemoprotein reductase] + Sulfur + H2O (R05259, EC 1.14.14.1). Catalysed by cytochrome P450 / NADPH-cytochrome P450 reductase: cypE (CB4_02158).
- Chloroacetaldehyde <=> Chloroacetic acid. Chloroacetaldehyde + NAD+ + H2O <=> Chloroacetic acid + NADH + H+ (R05286, EC 1.2.1.3). Catalysed by aldehyde dehydrogenase (NAD+): alkH, gbsA_3.
- trans-3-Chloro-2-propene-1-ol <=> trans-3-Chloroallyl aldehyde. trans-3-Chloro-2-propene-1-ol + NAD+ <=> trans-3-Chloroallyl aldehyde + NADH + H+ (R05233, EC 1.1.1.1). Catalysed by alcohol dehydrogenase: mdh_1.
- trans-3-Chloroallyl aldehyde <=> trans-3-Chloroacrylic acid. trans-3-Chloroallyl aldehyde + H2O <=> trans-3-Chloroacrylic acid + 2 H+ (R05237, EC 1.2.1.3). Catalysed by aldehyde dehydrogenase (NAD+): alkH, gbsA_3.
- cis-3-Chloro-2-propene-1-ol <=> cis-3-Chloroallyl aldehyde. cis-3-Chloro-2-propene-1-ol + NAD+ <=> cis-3-Chloroallyl aldehyde + NADH + H+ (R05234, EC 1.1.1.1). Catalysed by alcohol dehydrogenase: mdh_1.
- cis-3-Chloroallyl aldehyde <=> cis-3-Chloroacrylic acid. cis-3-Chloroallyl aldehyde + H2O <=> cis-3-Chloroacrylic acid + 2 H+ (R05238, EC 1.2.1.3). Catalysed by aldehyde dehydrogenase (NAD+): alkH, gbsA_3.
- 3-Vinylcatechol <=> 2-Hydroxy-6-oxoocta-2,4,7-trienoate. 3-Vinylcatechol + Oxygen <=> 2-Hydroxy-6-oxoocta-2,4,7-trienoate (R05404, EC 1.13.11.2). Catalysed by catechol 2,3-dioxygenase: xylE_1, xylE_2.
- Benzoylacetyl-CoA <=> Benzoyl-CoA. Benzoylacetyl-CoA + CoA <=> Benzoyl-CoA + Acetyl-CoA (R05506, EC 2.3.1.16). Catalysed by acetyl-CoA acyltransferase: fadA.
- 4-Chlorocatechol <=> 5-Chloro-2-hydroxymuconic semialdehyde. 4-Chlorocatechol + Oxygen <=> 5-Chloro-2-hydroxymuconic semialdehyde (R05406, EC 1.13.11.2). Catalysed by catechol 2,3-dioxygenase: xylE_1, xylE_2.
- 1-Hydroxymethylnaphthalene <=> 1-Naphthaldehyde. 1-Hydroxymethylnaphthalene + NAD+ <=> 1-Naphthaldehyde + NADH + H+ (R06917, EC 1.1.1.1). Catalysed by alcohol dehydrogenase: mdh_1.
- (2-Naphthyl)methanol <=> 2-Naphthaldehyde. (2-Naphthyl)methanol + NAD+ <=> 2-Naphthaldehyde + NADH + H+ (R06927, EC 1.1.1.1). Catalysed by alcohol dehydrogenase: mdh_1.
- 2-Phenylacetamide <=> Phenylacetic acid. 2-Phenylacetamide + H2O <=> Phenylacetic acid + Ammonia (R02540, EC 3.5.1.4). Catalysed by amidase: nylA.
- Benzamide <=> Benzoate. Benzamide + H2O <=> Benzoate + Ammonia (R05590, EC 3.5.1.4). Catalysed by amidase: nylA.
- Trinitrotoluene <=> 4-Hydroxylamino-2,6-dinitrotoluene. Trinitrotoluene + 2 NADPH + 2 H+ <=> 4-Hydroxylamino-2,6-dinitrotoluene + 2 NADP+ + H2O (R08014, EC 1.-.-.-). Catalysed by N-ethylmaleimide reductase: nemA (CB4_01971).
- 2,4-Diamino-6-nitrotoluene <=> 2,4-Diamino-6-hydroxylaminotoluene (R08034, EC 1.2.7.1). Catalysed by pyruvate ferredoxin oxidoreductase alpha subunit: porA; pyruvate ferredoxin oxidoreductase gamma subunit: porC.
- Trinitrotoluene <=> 4-Hydroxylamino-2,6-dinitrotoluene. Trinitrotoluene + 2 NADH + 2 H+ <=> 4-Hydroxylamino-2,6-dinitrotoluene + 2 NAD+ + H2O (R08017, EC 1.-.-.-). Catalysed by N-ethylmaleimide reductase: nemA.
- Trinitrotoluene <=> 2-Hydroxylamino-4,6-dinitrotoluene. Trinitrotoluene + 2 NADH + 2 H+ <=> 2-Hydroxylamino-4,6-dinitrotoluene + 2 NAD+ + H2O (R08042, EC 1.-.-.-). Catalysed by N-ethylmaleimide reductase: nemA.
- 3,24-Dioxocholest-4-en-26-oyl-CoA <=> 3-Oxochol-4-en-24-oyl-CoA. 3,24-Dioxocholest-4-en-26-oyl-CoA + CoA <=> 3-Oxochol-4-en-24-oyl-CoA + Propanoyl-CoA (R13467, EC 2.3.1.16). Catalysed by acetyl-CoA acyltransferase: fadA.
- 3,22-Dioxochol-4-en-24-oyl-CoA <=> 3-Oxopregnene-20-carboxyl-CoA. 3,22-Dioxochol-4-en-24-oyl-CoA + CoA <=> 3-Oxopregnene-20-carboxyl-CoA + Acetyl-CoA (R13471, EC 2.3.1.16). Catalysed by acetyl-CoA acyltransferase: fadA.
- 3-[(3aS,4S,5R,7aS)-5-Hydroxy-7a-methyl-1-oxooctahydro-1H-inden-4-yl]-3-oxopropanoyl-CoA <=> (3aS,4S,5R,7aS)-5-Hydroxy-7a-methyl-1-oxooctahydro-1H-indene-4-carboxyl-CoA + Acetyl-CoA. 3-[(3aS,4S,5R,7aS)-5-Hydroxy-7a-methyl-1-oxooctahydro-1H-inden-4-yl]-3-oxopropanoyl-CoA + CoA <=> (3aS,4S,5R,7aS)-5-Hydroxy-7a-methyl-1-oxooctahydro-1H-indene-4-carboxyl-CoA + Acetyl-CoA (R13479, EC 2.3.1.16). Catalysed by acetyl-CoA acyltransferase: fadA.
- 9-Carboxy-6-methyl-3,7-dioxononanoyl-CoA <=> 7-Carboxy-4-methyl-5-oxoheptanoyl-CoA. 9-Carboxy-6-methyl-3,7-dioxononanoyl-CoA + CoA <=> 7-Carboxy-4-methyl-5-oxoheptanoyl-CoA + Acetyl-CoA (R13483, EC 2.3.1.16). Catalysed by acetyl-CoA acyltransferase: fadA.
- Guanidine <=> Carboxyguanidine. ATP + Guanidine + HCO3- <=> ADP + Orthophosphate + Carboxyguanidine (R13626, EC 6.3.4.26). Catalysed by urea/guanidine carboxylase: kipI_1 (CB4_00801).

Other genes on the map
- frc (CB4_02519): alpha-methylacyl-CoA racemase [K01796; EC 5.1.99.4]
- fdx5 (CB4_03083): 2Fe-2S ferredoxin-5 [K04755]
- kce (CB4_00640): 3-keto-5-aminohexanoate cleavage enzyme [K27848; EC 2.3.1.318]

Modules complete in this genome
- Pentose phosphate pathway, non-oxidative phase, fructose-6P => ribose-5P (M00007)
- Homoprotocatechuate degradation, homoprotocatechuate => 2-oxohept-3-enedioate (M00533)
- Catechol meta-cleavage, catechol => acetyl-CoA / 4-methylcatechol => propanoyl-CoA (M00569)

Related pathways
- Glycolysis / Gluconeogenesis; Citrate cycle (TCA cycle); Pentose phosphate pathway; Fructose and mannose metabolism; Ascorbate and aldarate metabolism; Purine metabolism; Glycine, serine and threonine metabolism; Lysine biosynthesis; Lysine degradation; Tyrosine metabolism; Phenylalanine metabolism; Chlorocyclohexane and chlorobenzene degradation; Benzoate degradation; Inositol phosphate metabolism; Pyruvate metabolism; Dioxin degradation; Xylene degradation; Toluene degradation; Chloroalkane and chloroalkene degradation; Naphthalene degradation; Aminobenzoate degradation; Glyoxylate and dicarboxylate metabolism; Nitrotoluene degradation; Styrene degradation; Methane metabolism; Carbon fixation by Calvin cycle; Other carbon fixation pathways; Vitamin B6 metabolism; Nicotinate and nicotinamide metabolism; Pinene, camphor and geraniol degradation; Nitrogen metabolism; Sulfur metabolism
